filtered-Reactions.tbl (DriesClose/Validation-PaRMMoSaHN): firefly bioluminescence
Organism: an organism or community that the file does not name
15 reactions and 3 genes.

1. cellobiose glucohydrolase (rxn00020_c0), EC 3.2.1.21
   H2O + CELB → 2 beta-D-Glucose  (cytosol)
   Genes: HFBJIN_19315 or HFBJIN_23730 or HFBJIN_25475

2. cellobiose glucohydrolase (rxn00222_c0), EC 3.2.1.21
   H2O + CELB → 2 D-Glucose  (cytosol)
   Genes: HFBJIN_19315 or HFBJIN_23730 or HFBJIN_25475

3. beta-glucosidase (methyl-alpha-D-glucoside) (rxn09978_c0), EC 3.2.1.21
   H2O + alpha-Methyl-D-glucoside ⇌ D-Glucose + Methanol  (cytosol)
   Genes: HFBJIN_19315 or HFBJIN_23730 or HFBJIN_25475

4. beta-glucosidase (rxn09979_c0), EC 3.2.1.21
   H2O + beta-Methylglucoside ⇌ D-Glucose + Methanol  (cytosol)
   Genes: HFBJIN_19315 or HFBJIN_23730 or HFBJIN_25475

5. beta-D-Glucosyl-2-coumarinate glucohydrolase (rxn03402_c0), EC 3.2.1.21
   H2O + beta-D-Glucosyl-2-coumarinate → D-Glucose + 2-Coumarinate  (cytosol)
   Genes: HFBJIN_19315 or HFBJIN_23730 or HFBJIN_25475

6. D-Glucoside glucohydrolase (rxn06403_c0), EC 3.2.1.21
   H2O + D-Glucoside → D-Glucose + ROH  (cytosol)
   Genes: HFBJIN_19315 or HFBJIN_23730 or HFBJIN_25475

7. Cyanoglycoside glucohydrolase (rxn06823_c0), EC 3.2.1.21
   H2O + Cyanoglycoside → D-Glucose + Cyanohydrin  (cytosol)
   Genes: HFBJIN_19315 or HFBJIN_23730 or HFBJIN_25475

8. cellobiose glucohydrolase (rxn15007_c0), EC 3.2.1.21
   H2O + beta-Cellobiose → 2 beta-D-Glucose  (cytosol)
   Genes: HFBJIN_19315 or HFBJIN_23730 or HFBJIN_25475

9. cellobiose glucohydrolase (rxn15033_c0), EC 3.2.1.21
   H2O + alpha-Cellobiose → 2 ALPHA-D-GLUCOSE  (cytosol)
   Genes: HFBJIN_19315 or HFBJIN_23730 or HFBJIN_25475

10. Cyanoglycoside glucohydrolase (rxn15501_c0), EC 3.2.1.21
   H2O + Cyanoglycoside → beta-D-Glucose + Cyanohydrin  (cytosol)
   Genes: HFBJIN_19315 or HFBJIN_23730 or HFBJIN_25475

11. Cyanoglycoside glucohydrolase (rxn15502_c0), EC 3.2.1.21
   H2O + Cyanoglycoside → Cyanohydrin + ALPHA-D-GLUCOSE  (cytosol)
   Genes: HFBJIN_19315 or HFBJIN_23730 or HFBJIN_25475

12. beta-D-Glucosyl-2-coumarinate glucohydrolase (rxn15505_c0), EC 3.2.1.21
   H2O + beta-D-Glucosyl-2-coumarinate → beta-D-Glucose + 2-Coumarinate  (cytosol)
   Genes: HFBJIN_19315 or HFBJIN_23730 or HFBJIN_25475

13. beta-D-Glucosyl-2-coumarinate glucohydrolase (rxn15506_c0), EC 3.2.1.21
   H2O + beta-D-Glucosyl-2-coumarinate → 2-Coumarinate + ALPHA-D-GLUCOSE  (cytosol)
   Genes: HFBJIN_19315 or HFBJIN_23730 or HFBJIN_25475

14. 1,4-beta-D-Glucan glucohydrolase (rxn15575_c0), EC 3.2.1.21
   H2O + Cellulose → beta-D-Glucose  (cytosol)
   Genes: HFBJIN_19315 or HFBJIN_23730 or HFBJIN_25475

15. Extracellular cellulose degradation (rxn90112_c0), EC 3.2.1.21
   499 H2O + Cellulose-e0 → 500 D-Glucose  (extracellular space)
   Genes: HFBJIN_19315 or HFBJIN_23730 or HFBJIN_25475